Pyruvate metabolism II: acetyl-CoA, acetogenesis from pyruvate in Lactiplantibacillus plantarum WCFS1
Subsystem of Lactobacillus_plantarum_WCFS1_SEED_model (yw595/SEED), a genome-scale metabolic model of Lactiplantibacillus plantarum WCFS1. It holds 4 reactions and 9 genes.

1. 2-(alpha-Hydroxyethyl)thiamine diphosphate:lipoamide (rxn02342), EC 1.2.4.1
   Lipoamide + 2-Hydroxyethyl-ThPP ⇌ TPP + S-Acetyldihydrolipoamide  (cytosol)
   Genes: peg.1792 and peg.1793

2. acetyl-CoA:enzyme N6-(dihydrolipoyl)lysine S-acetyltransferase (rxn01871), EC 2.3.1.12
   Acetyl-CoA + Dihydrolipoamide ⇌ CoA + S-Acetyldihydrolipoamide  (cytosol)
   Genes: peg.1791

3. Acetaldehyde:NAD+ oxidoreductase (rxn00506), EC 1.2.1.5
   H2O + NAD + Acetaldehyde → NADH + Acetate + 2 H+  (cytosol)
   Genes: peg.38

4. Pyruvate:oxygen 2-oxidoreductase (phosphorylating) (rxn00152), EC 1.2.3.3
   O2 + Phosphate + Pyruvate + 2 H+ → CO2 + H2O2 + Acetylphosphate  (cytosol)
   Genes: (peg.2173) or (peg.2920 and peg.2922) or (peg.718 and peg.720)

Genes: peg.1792, peg.1793, peg.38, peg.2173, peg.2920, peg.2922, peg.718, peg.720, peg.1791